One subsystem of Gut microbiome atlas model msp_0277, a genome-scale metabolic model of [Eubacterium] sp. CAG:251 / [Clostridium] sp. A254.MGS-251 (metagenomic species pangenome msp_0277): 3 reactions.
The model file names no subsystems; reactions are grouped by the subsystem or pathway that their identifiers have in BiGG, VMH, KEGG or MetaCyc, so a group may be only a fragment of its pathway.

- 2 NADPH + 2 H+ + Trinitrotoluene => H2O + 2 NADP + 4-Hydroxylamino-2,6-dinitrotoluene in the cytosol. rxn07804 (EC 1.-.-.-), no gene assigned.
- 2 NADH + 2 H+ + Trinitrotoluene => H2O + 2 NAD + 4-Hydroxylamino-2,6-dinitrotoluene in the cytosol. rxn07807 (EC 1.-.-.-), no gene assigned.
- 2 NADH + 2 H+ + Trinitrotoluene <=> H2O + 2 NAD + 2-Hydroxylamino-4,6-dinitrotoluene in the cytosol. rxn07832 (EC 1.-.-.-), no gene assigned.

Subsystem: Nitrotoluene degradation